Pathway: Amino sugar and nucleotide sugar metabolism - Bibersteinia trehalosi USDA-ARS-USMARC-188
KEGG pathway btre00520
Organism: Bibersteinia trehalosi USDA-ARS-USMARC-188 (Prokaryotes > Bacteria > other Gammaproteobacteria > Bibersteinia)
Projected from a reference pathway through KEGG orthologs, so not all of it need apply to this organism.
Class: Metabolism > Glycan biosynthesis and metabolism

[UDP-MurNAc biosynthesis, Fru-6P => UDP-MurNAc (module M00995, complete in this genome)]
1) D-Fructose 6-phosphate => D-Glucosamine 6-phosphate. L-Glutamine + D-Fructose 6-phosphate <=> L-Glutamate + D-Glucosamine 6-phosphate (R00768, EC 2.6.1.16). Catalysed by glutamine---fructose-6-phosphate transaminase (isomerizing): F542_2960.
2) D-Glucosamine 6-phosphate <=> alpha-D-Glucosamine 1-phosphate. alpha-D-Glucosamine 1-phosphate <=> D-Glucosamine 6-phosphate (R02060, EC 5.4.2.10). Catalysed by phosphoglucosamine mutase: F542_18110.
3) alpha-D-Glucosamine 1-phosphate => N-Acetyl-alpha-D-glucosamine 1-phosphate. Acetyl-CoA + alpha-D-Glucosamine 1-phosphate <=> CoA + N-Acetyl-alpha-D-glucosamine 1-phosphate (R05332, EC 2.3.1.157). Catalysed by bifunctional UDP-N-acetylglucosamine pyrophosphorylase / glucosamine-1-phosphate N-acetyltransferase: F542_10170.
4) N-Acetyl-alpha-D-glucosamine 1-phosphate => UDP-N-acetyl-alpha-D-glucosamine. UTP + N-Acetyl-alpha-D-glucosamine 1-phosphate <=> Diphosphate + UDP-N-acetyl-alpha-D-glucosamine (R00416, EC 2.7.7.23). Catalysed by bifunctional UDP-N-acetylglucosamine pyrophosphorylase / glucosamine-1-phosphate N-acetyltransferase: F542_10170.
5) UDP-N-acetyl-alpha-D-glucosamine => UDP-N-acetyl-3-(1-carboxyvinyl)-D-glucosamine. Phosphoenolpyruvate + UDP-N-acetyl-alpha-D-glucosamine <=> UDP-N-acetyl-3-(1-carboxyvinyl)-D-glucosamine + Orthophosphate (R00660, EC 2.5.1.7). Catalysed by UDP-N-acetylglucosamine 1-carboxyvinyltransferase: F542_5320.
6) UDP-N-acetyl-3-(1-carboxyvinyl)-D-glucosamine => UDP-N-acetylmuramate. UDP-N-acetylmuramate + NAD+ <=> UDP-N-acetyl-3-(1-carboxyvinyl)-D-glucosamine + NADH + H+ (R03191, EC 1.3.1.98). Catalysed by UDP-N-acetylmuramate dehydrogenase: F542_19390. Alternatively: UDP-N-acetylmuramate + NADP+ <=> UDP-N-acetyl-3-(1-carboxyvinyl)-D-glucosamine + NADPH + H+ (R03192, EC 1.3.1.98). Catalysed by UDP-N-acetylmuramate dehydrogenase: F542_19390.

[GDP-Man biosynthesis, Fru-6P => GDP-Man (module M01000, partly present)]
1) D-Fructose 6-phosphate <=> D-Mannose 6-phosphate. D-Mannose 6-phosphate <=> D-Fructose 6-phosphate (R00772, EC 5.3.1.8). Catalysed by mannose-6-phosphate isomerase: F542_2890.
2) D-Mannose 6-phosphate <=> D-Mannose 1-phosphate (R01818, EC 5.4.2.8). Catalysed by phosphomannomutase: F542_2610.
3) D-Mannose 1-phosphate <=> GDP-mannose. Reaction R00885. No gene is listed for this step.

[Further reactions]
- 1,6-Anhydro-N-acetyl-beta-muramate => N-Acetylmuramic acid 6-phosphate. ATP + 1,6-Anhydro-N-acetyl-beta-muramate + H2O <=> ADP + N-Acetylmuramic acid 6-phosphate (R12755, EC 2.7.1.170). Catalysed by anhydro-N-acetylmuramic acid kinase: F542_8920.
- D-Glucose 1-phosphate <=> UDP-glucose. UTP + D-Glucose 1-phosphate <=> Diphosphate + UDP-glucose (R00289, EC 2.7.7.9). Catalysed by UTP--glucose-1-phosphate uridylyltransferase: F542_10750.
- N-Acetyl-D-glucosamine => N-Acetyl-D-glucosamine 6-phosphate. ATP + N-Acetyl-D-glucosamine <=> ADP + N-Acetyl-D-glucosamine 6-phosphate (R01201, EC 2.7.1.59). Catalysed by N-acetylglucosamine kinase: F542_7420.
- UDP-glucose <=> UDP-alpha-D-galactose (R00291, EC 5.1.3.2). Catalysed by UDP-glucose 4-epimerase: F542_15920.
- D-Glucosamine 6-phosphate => D-Fructose 6-phosphate. D-Glucosamine 6-phosphate + H2O <=> D-Fructose 6-phosphate + Ammonia (R00765, EC 3.5.99.6). Catalysed by glucosamine-6-phosphate deaminase: F542_2730.
- UDP-N-acetyl-alpha-D-glucosamine <=> UDP-N-acetyl-D-mannosamine (R00420, EC 5.1.3.14). Catalysed by UDP-N-acetylglucosamine 2-epimerase (non-hydrolysing): F542_2640.
- N-Acetyl-D-mannosamine => N-Acetyl-D-mannosamine 6-phosphate. ATP + N-Acetyl-D-mannosamine <=> ADP + N-Acetyl-D-mannosamine 6-phosphate (R02705, EC 2.7.1.60). Catalysed by N-acylmannosamine kinase: F542_3500.
- N-Acetyl-D-mannosamine 6-phosphate <=> N-Acetyl-D-glucosamine 6-phosphate. N-Acetyl-D-glucosamine 6-phosphate <=> N-Acetyl-D-mannosamine 6-phosphate (R02087, EC 5.1.3.9). Catalysed by N-acylglucosamine-6-phosphate 2-epimerase: F542_3510.
- N-Acetyl-D-glucosamine 6-phosphate => D-Glucosamine 6-phosphate. N-Acetyl-D-glucosamine 6-phosphate + H2O <=> D-Glucosamine 6-phosphate + Acetate (R02059, EC 3.5.1.25). Catalysed by N-acetylglucosamine-6-phosphate deacetylase: F542_2720.
- N-Acetyl-D-glucosamine => N-Acetyl-D-glucosamine 6-phosphate. Protein N(pi)-phospho-L-histidine + N-Acetyl-D-glucosamine <=> Protein histidine + N-Acetyl-D-glucosamine 6-phosphate (R05199, EC 2.7.1.193). Catalysed by sugar PTS system EIIA component: F542_3070.
- Chitobiose => N-Acetyl-D-glucosamine. Chitobiose + H2O <=> 2 N-Acetyl-D-glucosamine (R00022, EC 3.2.1.52). Catalysed by beta-N-acetylhexosaminidase: F542_13660.
- N-Acetylmuramic acid 6-phosphate <=> N-Acetyl-D-glucosamine 6-phosphate. (R)-Lactate + N-Acetyl-D-glucosamine 6-phosphate <=> N-Acetylmuramic acid 6-phosphate + H2O (R08555, EC 4.2.1.126). Catalysed by N-acetylmuramic acid 6-phosphate etherase: F542_8930.
- N-Acetylmuramate => N-Acetylmuramic acid 6-phosphate. N-Acetylmuramate + Protein N(pi)-phospho-L-histidine <=> N-Acetylmuramic acid 6-phosphate + Protein histidine (R08559, EC 2.7.1.192). Catalysed by sugar PTS system EIIA component: F542_3070.
- alpha-D-Glucose 6-phosphate <=> beta-D-Fructose 6-phosphate (R02740, EC 5.3.1.9). Catalysed by glucose-6-phosphate isomerase: F542_4720.
- alpha-D-Glucose 6-phosphate <=> D-Fructose 6-phosphate (R13199, EC 5.3.1.9). Catalysed by glucose-6-phosphate isomerase: F542_4720.
- D-Glucose 1-phosphate <=> ADP-glucose. ATP + D-Glucose 1-phosphate <=> Diphosphate + ADP-glucose (R00948, EC 2.7.7.27). Catalysed by glucose-1-phosphate adenylyltransferase: F542_9730.
- D-Mannose => D-Mannose 6-phosphate. Protein N(pi)-phospho-L-histidine + D-Mannose <=> Protein histidine + D-Mannose 6-phosphate (R02630, EC 2.7.1.191). Catalysed by mannose PTS system EIIAB component: F542_20230, F542_2850; mannose PTS system EIIC component: F542_20220, F542_2860; mannose PTS system EIID component: F542_20210, F542_2870.
- D-Fructose => D-Fructose 6-phosphate. ATP + D-Fructose <=> ADP + D-Fructose 6-phosphate (R00760, EC 2.7.1.4). Catalysed by fructokinase: F542_3200.
- D-Glucose => alpha-D-Glucose 6-phosphate. Protein N(pi)-phospho-L-histidine + D-Glucose <=> Protein histidine + alpha-D-Glucose 6-phosphate (R02738, EC 2.7.1.199). Catalysed by sugar PTS system EIIA component: F542_3070; glucose PTS system EIICB or EIICBA component: F542_20950.

[Other genes on the map]
- F542_12440: N-acetylneuraminate lyase [K01639; EC 4.1.3.3]
- F542_6360: N-acylneuraminate cytidylyltransferase [K00983; EC 2.7.7.43]
- F542_2630: UDP-N-acetyl-D-mannosamine dehydrogenase [K02472; EC 1.1.1.336]

[Modules complete in this genome]
- UDP-GlcNAc biosynthesis, prokaryotes, Fru-6P => UDP-GlcNAc (M00909)
- UDP-MurNAc biosynthesis, Fru-6P => UDP-MurNAc (M00995)
